Phenylalanine metabolism in Streptococcus pneumoniae GA16121
Subsystem of AGORA2 Streptococcus pneumoniae GA16121, a genome-scale metabolic model of Streptococcus pneumoniae GA16121, version 2.01. It holds 11 reactions and 12 genes.

reaction | equation | compartment | EC | gene rule | PMID
DDPA: 3-deoxy-D-arabino-heptulosonate 7-phosphate synthetase | D-Erythrose 4-phosphate + H2O + Phosphoenolpyruvate -> 2-Dehydro-3-deoxy-D-arabino-heptonate 7-phosphate + phosphate | cytosol | 4.1.2.15 | unknown genes and (SPAR38_RS11505 or SPAR38_RS11510) | -
DHQS: 3-dehydroquinate synthase | 2-Dehydro-3-deoxy-D-arabino-heptonate 7-phosphate -> 3-Dehydroquinate + phosphate | cytosol | 4.2.3.4 | SPAR38_RS09700 | -
DHQTi: 3-dehydroquinate dehydratase, irreversible | 3-Dehydroquinate -> 3-Dehydroshikimate + H2O | cytosol | 4.2.1.10 | SPAR38_RS09710 | -
SHK3Dr: shikimate dehydrogenase | 3-Dehydroshikimate + H+ + NADPH <-> NADP+ + Shikimate | cytosol | 1.1.1.25 | SPAR38_RS09705 | -
SHKK: shikimate kinase | ATP + Shikimate -> ADP + H+ + Shikimate 5-phosphate | cytosol | 2.7.1.71 | 760779.3.1285_1.peg | -
PSCVT: 3-phosphoshikimate 1-carboxyvinyltransferase | Phosphoenolpyruvate + Shikimate 5-phosphate <-> 5-O-(1-Carboxyvinyl)-3-phosphoshikimate + phosphate | cytosol | 2.5.1.19 | 760779.3.1286.peg | -
CHORS: chorismate synthase | 5-O-(1-Carboxyvinyl)-3-phosphoshikimate -> chorismate + phosphate | cytosol | 4.2.3.5 | 760779.3.1289.peg | -
CHORM: chorismate mutase | chorismate -> Prephenate | cytosol | 5.4.99.5 | 760779.3.1258_10.peg | -
LARGNAT: L-arogenate:2-oxoglutarate aminotransferase | L-Arogenate + Oxaloacetate <-> L-aspartate + Prephenate | cytosol | 2.6.1.57 | 760779.3.1470_21.peg or 760779.3.21_18.peg | -
PPNDH: prephenate dehydratase | H+ + Prephenate -> CO2 + H2O + keto-phenylpyruvate | cytosol | 4.2.1.51 | 760779.3.1284_13.peg | -
PHETA1: Phenylalanine Transaminase | 2-Oxoglutarate + L-phenylalanine <-> L-glutamate + keto-phenylpyruvate | cytosol | 2.6.1.1, 2.6.1.42, 2.6.1.5, 2.6.1.57, 2.6.1.58, 2.6.1.9 | 760779.3.1470_21.peg or 760779.3.21_18.peg | -